Biosynthesis of cofactors - Solidesulfovibrio magneticus (part 2 of 2)
KEGG pathway dma01240
Organism: Solidesulfovibrio magneticus (Prokaryotes > Bacteria > Thermodesulfobacteriota > Solidesulfovibrio)
The steps and any description are KEGG's general ones. This genome's genes are matched to them by orthology.

Cobalamin biosynthesis, aerobic, uroporphyrinogen III => precorrin 2 => cobyrinate a,c-diamide (module M00925, partly present)
(2) Precorrin 2 => Precorrin 3A. S-Adenosyl-L-methionine + Precorrin 2 <=> S-Adenosyl-L-homocysteine + Precorrin 3A + H+ (R03948, EC 2.1.1.130). Catalysed by precorrin-2/cobalt-factor-2 C20-methyltransferase: cbiL.
(3) Precorrin 3A => Precorrin 3B. Reaction R05217. No gene is listed for this step.
(4) Precorrin 3B => Precorrin 4. S-Adenosyl-L-methionine + Precorrin 3B <=> S-Adenosyl-L-homocysteine + Precorrin 4 (R05180, EC 2.1.1.131). Catalysed by precorrin-3B C17-methyltransferase / cobalt-factor III methyltransferase: cbiH.
(5) Precorrin 4 => Precorrin 5. S-Adenosyl-L-methionine + Precorrin 4 <=> S-Adenosyl-L-homocysteine + Precorrin 5 (R05181, EC 2.1.1.133). Catalysed by precorrin-4/cobalt-precorrin-4 C11-methyltransferase: cbiF.
(6) Precorrin 5 => Precorrin 6X. Reaction R05219. No gene is listed for this step.
(7) Precorrin 6X => Precorrin 6Y. Reaction R05150. No gene is listed for this step.
(8) Precorrin 6Y => Precorrin 8X. 2 S-Adenosyl-L-methionine + Precorrin 6Y <=> 2 S-Adenosyl-L-homocysteine + Precorrin 8X + CO2 (R05149, EC 2.1.1.132). Catalysed by precorrin-6B C5,15-methyltransferase / cobalt-precorrin-6B C5,C15-methyltransferase: cbiET.
(9) Precorrin 8X <=> Hydrogenobyrinate (R05177, EC 5.4.99.61). Catalysed by precorrin-8X/cobalt-precorrin-8 methylmutase: cbiC.
(10) Hydrogenobyrinate => Hydrogenobyrinate a,c diamide. Hydrogenobyrinate + 2 L-Glutamine + 2 ATP + 2 H2O <=> Hydrogenobyrinate a,c diamide + 2 Orthophosphate + 2 L-Glutamate + 2 ADP (R05224, EC 6.3.5.9). Catalysed by cobyrinic acid a,c-diamide synthase: DMR_03630, cbiA.
(11) Hydrogenobyrinate a,c diamide => Cob(II)yrinate a,c diamide. Reaction R05227. No gene is listed for this step.

De novo pyrimidine biosynthesis, glutamine (+ PRPP) => UMP (module M00051, partly present)
(1) L-Glutamine => Carbamoyl phosphate. 2 ATP + L-Glutamine + HCO3- + H2O <=> 2 ADP + Orthophosphate + L-Glutamate + Carbamoyl phosphate (R00575, EC 6.3.5.5). Catalysed by carbamoyl-phosphate synthase large subunit: carB (DMR_22160); carbamoyl-phosphate synthase small subunit: carA (DMR_20320).
(2) Carbamoyl phosphate => N-Carbamoyl-L-aspartate. Carbamoyl phosphate + L-Aspartate <=> Orthophosphate + N-Carbamoyl-L-aspartate (R01397, EC 2.1.3.2). Catalysed by aspartate carbamoyltransferase catalytic subunit: pyrB (DMR_00720).
(3) N-Carbamoyl-L-aspartate => (S)-Dihydroorotate. (S)-Dihydroorotate + H2O <=> N-Carbamoyl-L-aspartate (R01993, EC 3.5.2.3). Catalysed by dihydroorotase: pyrC (DMR_00710).
(4) (S)-Dihydroorotate => Orotate. (S)-Dihydroorotate + NAD+ <=> Orotate + H+ + NADH (R01869, EC 1.3.1.14). Catalysed by dihydroorotate dehydrogenase electron transfer subunit: pyrK (DMR_16250); dihydroorotate dehydrogenase (NAD+) catalytic subunit: pyrD (DMR_16260).
(5) Orotate + 5-Phospho-alpha-D-ribose 1-diphosphate => Orotidine 5'-phosphate. Orotidine 5'-phosphate + Diphosphate <=> Orotate + 5-Phospho-alpha-D-ribose 1-diphosphate (R01870, EC 2.4.2.10). Catalysed by orotate phosphoribosyltransferase: DMR_22070, pyrE (DMR_46250).
(6) Orotidine 5'-phosphate => UMP. Orotidine 5'-phosphate <=> UMP + CO2 (R00965, EC 4.1.1.23). Catalysed by orotidine-5'-phosphate decarboxylase: pyrF (DMR_43320).

Ubiquinone biosynthesis, prokaryotes, chorismate (+ polyprenyl-PP) => ubiquinol (module M00117, partly present)
(1) Chorismate <=> 4-Hydroxybenzoate. Reaction R01302. No gene is listed for this step.
(2) 4-Hydroxybenzoate + all-trans-Polyprenyl diphosphate => 4-Hydroxy-3-polyprenylbenzoate. all-trans-Polyprenyl diphosphate + 4-Hydroxybenzoate <=> 4-Hydroxy-3-polyprenylbenzoate + Diphosphate (R05000, EC 2.5.1.39). Catalysed by 4-hydroxybenzoate polyprenyltransferase: ubiA (DMR_04930).
(3) 4-Hydroxy-3-polyprenylbenzoate => 2-Polyprenylphenol. 2-Polyprenylphenol + CO2 <=> 4-Hydroxy-3-polyprenylbenzoate (R04985, EC 4.1.1.98). Catalysed by 4-hydroxy-3-polyprenylbenzoate decarboxylase: ubiD (DMR_21400), DMR_33530; flavin prenyltransferase: ubiX (DMR_33540), ubiX (DMR_33560).
(4) 2-Polyprenylphenol => 2-Polyprenyl-6-hydroxyphenol. Reaction R08768. No gene is listed for this step.
(5) 2-Polyprenyl-6-hydroxyphenol => 2-Polyprenyl-6-methoxyphenol. 2-Polyprenyl-6-hydroxyphenol + S-Adenosyl-L-methionine <=> 2-Polyprenyl-6-methoxyphenol + S-Adenosyl-L-homocysteine (R08769, EC 2.1.1.222). Catalysed by 2-polyprenyl-6-hydroxyphenyl methylase / 3-demethylubiquinone-9 3-methyltransferase: ubiG (DMR_39330).
(6) 2-Polyprenyl-6-methoxyphenol => 2-Methoxy-6-all-trans-polyprenyl-1,4-benzoquinol. Reaction R12658. No gene is listed for this step.
(7) 2-Methoxy-6-all-trans-polyprenyl-1,4-benzoquinol => 5-Methoxy-2-methyl-3-(all-trans-polyprenyl)benzene-1,4-diol. S-Adenosyl-L-methionine + 2-Methoxy-6-all-trans-polyprenyl-1,4-benzoquinol <=> S-Adenosyl-L-homocysteine + 5-Methoxy-2-methyl-3-(all-trans-polyprenyl)benzene-1,4-diol (R09737, EC 2.1.1.201). Catalysed by demethylmenaquinone methyltransferase / 2-methoxy-6-polyprenyl-1,4-benzoquinol methylase: ubiE (DMR_06940), ubiE (DMR_35770).
(8) 5-Methoxy-2-methyl-3-(all-trans-polyprenyl)benzene-1,4-diol => 3-Demethylubiquinol. Reaction R12067. No gene is listed for this step.
(9) 3-Demethylubiquinol => Ubiquinol. S-Adenosyl-L-methionine + 3-Demethylubiquinol <=> S-Adenosyl-L-homocysteine + Ubiquinol (R12657, EC 2.1.1.64). Catalysed by 2-polyprenyl-6-hydroxyphenyl methylase / 3-demethylubiquinone-9 3-methyltransferase: ubiG.

Molybdenum cofactor biosynthesis, GTP => molybdenum cofactor (module M00880, partly present)
(1) GTP => (8S)-3',8-Cyclo-7,8-dihydroguanosine 5'-triphosphate. GTP + S-Adenosyl-L-methionine + Reduced acceptor <=> (8S)-3',8-Cyclo-7,8-dihydroguanosine 5'-triphosphate + 5'-Deoxyadenosine + L-Methionine + Acceptor (R09394, EC 4.1.99.22). Catalysed by GTP 3',8-cyclase: moaA (DMR_24480).
(2) (8S)-3',8-Cyclo-7,8-dihydroguanosine 5'-triphosphate => Precursor Z. (8S)-3',8-Cyclo-7,8-dihydroguanosine 5'-triphosphate + H2O <=> Precursor Z + Diphosphate (R11372, EC 4.6.1.17). Catalysed by cyclic pyranopterin monophosphate synthase: moaC (DMR_19990).
(3) Precursor Z => Molybdopterin. Reaction R09395. No gene is listed for this step.
(4) Molybdopterin => Adenylated molybdopterin. ATP + Molybdopterin <=> Diphosphate + Adenylated molybdopterin (R09726, EC 2.7.7.75). Catalysed by molybdopterin adenylyltransferase: mog (DMR_39150).
(5) Adenylated molybdopterin => Molybdoenzyme molybdenum cofactor. Adenylated molybdopterin + Molybdate <=> Molybdoenzyme molybdenum cofactor + AMP + H2O (R09735, EC 2.10.1.1). Catalysed by molybdopterin molybdotransferase: moeA (DMR_10970), moeA (DMR_11010).

C1-unit interconversion, prokaryotes (module M00140, partly present)
(1) Tetrahydrofolate => 5,10-Methylenetetrahydrofolate. 5,10-Methylenetetrahydrofolate + Glycine + H2O <=> Tetrahydrofolate + L-Serine (R00945, EC 2.1.2.1). Catalysed by glycine hydroxymethyltransferase: glyA (DMR_14920), glyA (DMR_39990).
(2) 5,10-Methylenetetrahydrofolate <=> 5,10-Methenyltetrahydrofolate. 5,10-Methylenetetrahydrofolate + NADP+ <=> 5,10-Methenyltetrahydrofolate + NADPH (R01220, EC 1.5.1.5). Catalysed by methylenetetrahydrofolate dehydrogenase (NADP+) / methenyltetrahydrofolate cyclohydrolase: folD (DMR_11650).
(3) 5,10-Methenyltetrahydrofolate <=> 10-Formyltetrahydrofolate. 5,10-Methenyltetrahydrofolate + H2O <=> 10-Formyltetrahydrofolate + H+ (R01655, EC 3.5.4.9). Catalysed by methylenetetrahydrofolate dehydrogenase (NADP+) / methenyltetrahydrofolate cyclohydrolase: folD.
(4) 10-Formyltetrahydrofolate => Tetrahydrofolate. Reaction R00943. No gene is listed for this step.

Pantothenate biosynthesis, valine/L-aspartate => pantothenate (module M00119, partly present)
(1) L-Valine <=> 3-Methyl-2-oxobutanoic acid. L-Valine + 2-Oxoglutarate <=> 3-Methyl-2-oxobutanoic acid + L-Glutamate (R01214, EC 2.6.1.42). Catalysed by branched-chain amino acid aminotransferase: DMR_16060, ilvE (DMR_25320).
(2) 3-Methyl-2-oxobutanoic acid => 2-Dehydropantoate. 5,10-Methylenetetrahydrofolate + 3-Methyl-2-oxobutanoic acid + H2O <=> Tetrahydrofolate + 2-Dehydropantoate (R01226, EC 2.1.2.11). Catalysed by 3-methyl-2-oxobutanoate hydroxymethyltransferase: panB (DMR_25490).
(3) 2-Dehydropantoate => (R)-Pantoate. Reaction R02472. No gene is listed for this step.
(4) New starting compound: L-Aspartate => beta-Alanine. Reaction R00489. No gene is listed for this step.
(5) (R)-Pantoate + beta-Alanine => Pantothenate. ATP + (R)-Pantoate + beta-Alanine <=> AMP + Diphosphate + Pantothenate (R02473, EC 6.3.2.1). Catalysed by pantoate--beta-alanine ligase: panC (DMR_42060).

Further reactions
* L-Glutamate => L-Glutamyl-tRNA(Glu). tRNA(Glu) + L-Glutamate + ATP <=> L-Glutamyl-tRNA(Glu) + Diphosphate + AMP (R05578, EC 6.1.1.17). Catalysed by glutamyl-tRNA synthetase: gltX (DMR_39860).
* L-Tyrosine => Iminoglycine. L-Tyrosine + S-Adenosyl-L-methionine + Reduced acceptor <=> Iminoglycine + 4-Cresol + 5'-Deoxyadenosine + L-Methionine + Acceptor (R10246, EC 4.1.99.19). Catalysed by 2-iminoacetate synthase: thiH (DMR_33030).
* Demethylmenaquinol => Menaquinol. Demethylmenaquinol + S-Adenosyl-L-methionine <=> Menaquinol + S-Adenosyl-L-homocysteine (R09736, EC 2.1.1.163). Catalysed by demethylmenaquinone methyltransferase / 2-methoxy-6-polyprenyl-1,4-benzoquinol methylase: ubiE.
* L-Formylkynurenine => L-Kynurenine. L-Formylkynurenine + H2O <=> Formate + L-Kynurenine (R01959, EC 3.5.1.9). Catalysed by arylformamidase: DMR_21530.
* 6-(Hydroxymethyl)-7,8-dihydropterin => Dihydropteroate. 6-(Hydroxymethyl)-7,8-dihydropterin + 4-Aminobenzoate <=> Dihydropteroate + H2O (R03066, EC 2.5.1.15). Catalysed by dihydropteroate synthase: folP (DMR_25730).
* 6-Hydroxymethyl-7,8-dihydropterin diphosphate => Dihydropteroate. 6-Hydroxymethyl-7,8-dihydropterin diphosphate + 4-Aminobenzoate <=> Diphosphate + Dihydropteroate (R03067, EC 2.5.1.15). Catalysed by dihydropteroate synthase: folP.
* Dihydropteroate => Dihydrofolate. ATP + Dihydropteroate + L-Glutamate <=> ADP + Orthophosphate + Dihydrofolate (R02237, EC 6.3.2.12, 6.3.2.17). Catalysed by dihydrofolate synthase / folylpolyglutamate synthase: folC (DMR_30530).
* D-Glucose 1-phosphate => UDP-glucose. UTP + D-Glucose 1-phosphate <=> Diphosphate + UDP-glucose (R00289, EC 2.7.7.9). Catalysed by UTP--glucose-1-phosphate uridylyltransferase: gtaB (DMR_25690).
* UDP-glucose => UDP-glucuronate. UDP-glucose + H2O + 2 NAD+ <=> UDP-glucuronate + 2 NADH + 2 H+ (R00286, EC 1.1.1.22). Catalysed by UDPglucose 6-dehydrogenase: rkpK (DMR_27530).
* O-Phospho-4-hydroxy-L-threonine => 2-Amino-3-oxo-4-phosphonooxybutyrate. O-Phospho-4-hydroxy-L-threonine + NAD+ <=> 2-Amino-3-oxo-4-phosphonooxybutyrate + NADH + H+ (R05681, EC 1.1.1.262). Catalysed by 4-hydroxythreonine-4-phosphate dehydrogenase: pdxA (DMR_22850).
* 2-Amino-3-oxo-4-phosphonooxybutyrate => 3-Amino-2-oxopropyl phosphate. 2-Amino-3-oxo-4-phosphonooxybutyrate <=> 3-Amino-2-oxopropyl phosphate + CO2 (R07406, EC 1.1.1.262). Catalysed by 4-hydroxythreonine-4-phosphate dehydrogenase: pdxA.
* 3-Amino-2-oxopropyl phosphate => Pyridoxine phosphate. 3-Amino-2-oxopropyl phosphate + 1-Deoxy-D-xylulose 5-phosphate <=> Pyridoxine phosphate + Orthophosphate + 2 H2O (R05838, EC 2.6.99.2). Catalysed by pyridoxine 5-phosphate synthase: pdxJ (DMR_27540).
* D-4'-Phosphopantothenate => (R)-4'-Phosphopantothenoyl-L-cysteine. CTP + D-4'-Phosphopantothenate + L-Cysteine <=> CMP + Diphosphate + (R)-4'-Phosphopantothenoyl-L-cysteine (R04231, EC 6.3.2.5). Catalysed by phosphopantothenoylcysteine decarboxylase / phosphopantothenate---cysteine ligase: coaBC (DMR_00070).
* (R)-4'-Phosphopantothenoyl-L-cysteine => Pantetheine 4'-phosphate. (R)-4'-Phosphopantothenoyl-L-cysteine <=> Pantetheine 4'-phosphate + CO2 (R03269, EC 4.1.1.36). Catalysed by phosphopantothenoylcysteine decarboxylase / phosphopantothenate---cysteine ligase: coaBC.
* Pantetheine 4'-phosphate => Dephospho-CoA. ATP + Pantetheine 4'-phosphate <=> Diphosphate + Dephospho-CoA (R03035, EC 2.7.7.3). Catalysed by pantetheine-phosphate adenylyltransferase: coaD (DMR_21720).
* Thiamin monophosphate => Thiamine. Thiamin monophosphate + H2O <=> Thiamine + Orthophosphate (R02135, EC 3.1.3.1). Catalysed by alkaline phosphatase: DMR_08520.
* (5-Formylfuran-3-yl)methyl phosphate => [5-(Aminomethyl)furan-3-yl]methyl phosphate. (5-Formylfuran-3-yl)methyl phosphate + L-Alanine <=> [5-(Aminomethyl)furan-3-yl]methyl phosphate + Pyruvate (R11038, EC 2.6.1.108). Catalysed by (5-formylfuran-3-yl)methyl phosphate transaminase: DMR_45090.
* (2R)-O-Phospho-3-sulfolactate => (2R)-3-Sulfolactate. (2R)-O-Phospho-3-sulfolactate + H2O <=> (2R)-3-Sulfolactate + Orthophosphate (R05789, EC 3.1.3.71). Catalysed by 2-phosphosulfolactate phosphatase: DMR_44220.
* Pantothenate => D-4'-Phosphopantothenate. ATP + Pantothenate <=> ADP + D-4'-Phosphopantothenate (R03018, EC 2.7.1.33). Catalysed by type III pantothenate kinase: DMR_11680.
* 8-Amino-7-(carboxyamino)nonanoate => Dethiobiotin. 8-Amino-7-(carboxyamino)nonanoate + ATP <=> Dethiobiotin + ADP + Orthophosphate (R12934, EC 6.3.3.3). Catalysed by dethiobiotin synthetase: bioD.
* 7,8-Dihydroneopterin 3'-triphosphate => 7,8-Dihydroneopterin. 7,8-Dihydroneopterin 3'-triphosphate + 3 H2O <=> 7,8-Dihydroneopterin + 3 Orthophosphate (R04620, EC 3.1.3.1). Catalysed by alkaline phosphatase: DMR_08520.
* Chorismate => 4-Amino-4-deoxychorismate. Chorismate + L-Glutamine <=> 4-Amino-4-deoxychorismate + L-Glutamate (R01716, EC 2.6.1.85). Catalysed by para-aminobenzoate synthetase / 4-amino-4-deoxychorismate lyase: pabB (DMR_03810).
* 4-Amino-4-deoxychorismate => 4-Aminobenzoate. 4-Amino-4-deoxychorismate <=> 4-Aminobenzoate + Pyruvate (R05553, EC 4.1.3.38). Catalysed by para-aminobenzoate synthetase / 4-amino-4-deoxychorismate lyase: pabB.
* Phylloquinone => Phylloquinol. Phylloquinone + NADH + H+ <=> Phylloquinol + NAD+ (R03816, EC 1.6.5.2). Catalysed by NAD(P)H dehydrogenase (quinone): DMR_26420; NAD(P)H dehydrogenase (quinone): wrbA (DMR_02110); NAD(P)H dehydrogenase (quinone): DMR_40020.
* Heme => Heme O. Heme + H2O + trans,trans-Farnesyl diphosphate <=> Heme O + Diphosphate (R07411, EC 2.5.1.141). Catalysed by heme o synthase: cyoE (DMR_14910).
* GTP => 7,8-Dihydroneopterin 3'-triphosphate. GTP + H2O <=> 7,8-Dihydroneopterin 3'-triphosphate + Formate (R00424, EC 3.5.4.16). Catalysed by GTP cyclohydrolase IB: DMR_31740.
* 7,8-Dihydroneopterin 3'-triphosphate => 6-Pyruvoyltetrahydropterin. 7,8-Dihydroneopterin 3'-triphosphate <=> 6-Pyruvoyltetrahydropterin + Triphosphate (R04286, EC 4.2.3.12). Catalysed by 6-pyruvoyltetrahydropterin/6-carboxytetrahydropterin synthase: DMR_13660, DMR_16850.
* 4-Methyl-5-(2-phosphooxyethyl)thiazole + 4-Amino-5-hydroxymethyl-2-methylpyrimidine diphosphate => Thiamin monophosphate. 4-Amino-5-hydroxymethyl-2-methylpyrimidine diphosphate + 4-Methyl-5-(2-phosphooxyethyl)thiazole <=> Diphosphate + Thiamin monophosphate (R03223, EC 2.5.1.3). Catalysed by thiamine-phosphate pyrophosphorylase: thiE.
* Menaquinone => Menaquinol. Menaquinone + H+ + NADH <=> Menaquinol + NAD+ (R02964, EC 1.6.5.2). Catalysed by NAD(P)H dehydrogenase (quinone): DMR_26420; NAD(P)H dehydrogenase (quinone): wrbA; NAD(P)H dehydrogenase (quinone): DMR_40020.
* NAD+ => NADP+. ATP + NAD+ <=> ADP + NADP+ (R00104, EC 2.7.1.23). Catalysed by NAD+ kinase: ppnK (DMR_31440).
* 6-Hydroxymethyl-7,8-dihydropterin diphosphate => N-[(7,8-Dihydropterin-6-yl)methyl]-4-(beta-D-ribofuranosyl)aniline 5'-phosphate. 6-Hydroxymethyl-7,8-dihydropterin diphosphate + 4-(beta-D-Ribofuranosyl)aniline 5'-phosphate <=> N-[(7,8-Dihydropterin-6-yl)methyl]-4-(beta-D-ribofuranosyl)aniline 5'-phosphate + Diphosphate (R10339, EC 2.5.1.105). Catalysed by 7,8-dihydropterin-6-yl-methyl-4-(beta-D-ribofuranosyl)aminobenzene 5'-phosphate synthase: DMR_43120.
* Tetrahydrofolate <=> THF-L-glutamate. ATP + Tetrahydrofolate + L-Glutamate <=> ADP + Orthophosphate + THF-L-glutamate (R00942, EC 6.3.2.17). Catalysed by dihydrofolate synthase / folylpolyglutamate synthase: folC.
* UDP-glucuronate <=> UDP-D-galacturonate (R01385, EC 5.1.3.6). Catalysed by UDP-glucuronate 4-epimerase: DMR_00110.
* 4-Amino-5-hydroxymethyl-2-methylpyrimidine => 4-Amino-2-methyl-5-(phosphooxymethyl)pyrimidine. ATP + 4-Amino-5-hydroxymethyl-2-methylpyrimidine <=> ADP + 4-Amino-2-methyl-5-(phosphooxymethyl)pyrimidine (R03471, EC 2.7.1.49). Catalysed by hydroxymethylpyrimidine/phosphomethylpyrimidine kinase: thiD.
* 5-(2-Hydroxyethyl)-4-methylthiazole => 4-Methyl-5-(2-phosphooxyethyl)thiazole. ATP + 5-(2-Hydroxyethyl)-4-methylthiazole <=> ADP + 4-Methyl-5-(2-phosphooxyethyl)thiazole (R04448, EC 2.7.1.50). Catalysed by hydroxyethylthiazole kinase: thiM (DMR_30770).
* Enzyme N6-(dihydrolipoyl)lysine <=> Enzyme N6-(lipoyl)lysine. Enzyme N6-(dihydrolipoyl)lysine + NAD+ <=> Enzyme N6-(lipoyl)lysine + NADH + H+ (R07618, EC 1.8.1.4). Catalysed by dihydrolipoyl dehydrogenase: DMR_31800.
* L-Methionine => S-Adenosyl-L-methionine. Orthophosphate + Diphosphate + S-Adenosyl-L-methionine <=> ATP + L-Methionine + H2O (R00177, EC 2.5.1.6). Catalysed by S-adenosylmethionine synthetase: metK (DMR_42050).
* Nicotinate => Nicotinate D-ribonucleotide. Nicotinate D-ribonucleotide + Diphosphate + ADP + Orthophosphate <=> Nicotinate + 5-Phospho-alpha-D-ribose 1-diphosphate + ATP + H2O + H+ (R01724, EC 6.3.4.21). Catalysed by nicotinate phosphoribosyltransferase: DMR_20580.
* 5,6,7,8-Tetrahydromethanopterin => Tetrahydrosarcinapterin. ATP + 5,6,7,8-Tetrahydromethanopterin + L-Glutamate <=> ADP + Orthophosphate + Tetrahydrosarcinapterin (R09594, EC 6.3.2.33). Catalysed by tetrahydromethanopterin:alpha-L-glutamate ligase: DMR_18070.
* L-Cysteine => [Enzyme]-S-sulfanylcysteine. [Enzyme]-cysteine + L-Cysteine <=> [Enzyme]-S-sulfanylcysteine + L-Alanine (R07460, EC 2.8.1.7). Catalysed by cysteine desulfurase: nifS (DMR_17110), nifS (DMR_37100).
* Octanoic acid => [Lipoyl-carrier protein E2]-N6-octanoyl-L-lysine. ATP + Octanoic acid + Lipoyl-carrier protein E2 <=> [Lipoyl-carrier protein E2]-N6-octanoyl-L-lysine + AMP + Diphosphate (R12429, EC 6.3.1.20). Catalysed by lipoate---protein ligase: lplA (DMR_11630).
* THF-polyglutamate <=> THF-polyglutamate. ATP + THF-polyglutamate(n) + L-Glutamate <=> ADP + Orthophosphate + THF-polyglutamate(n+1) (R04241, EC 6.3.2.17). Catalysed by dihydrofolate synthase / folylpolyglutamate synthase: folC.

Other genes on the map
* folK (DMR_22000): 2-amino-4-hydroxy-6-hydroxymethyldihydropteridine pyrophosphokinase [K00950; EC 2.7.6.3]

Modules complete in this genome
* Adenine ribonucleotide biosynthesis, IMP => ADP,ATP (M00049)
* Pyrimidine ribonucleotide biosynthesis, UMP => UDP/UTP,CDP/CTP (M00052)
* NAD biosynthesis, aspartate => quinolinate => NAD (M00115)
* Biotin biosynthesis, pimeloyl-ACP/CoA => biotin (M00123)
* Heme biosynthesis, archaea, siroheme => heme (M00847)
* Thiamine biosynthesis, archaea, AIR (+ NAD+) => TMP/TPP (M00896)
* Menaquinone biosynthesis, futalosine pathway (M00930)
